Urea cycle/amino group metabolism in Pseudomonas putida KT2440
Subsystem of Pseudomonas putida KT2440 (matthiaskoenig/cy3sbml), a genome-scale metabolic model of Pseudomonas putida KT2440. It holds 11 reactions and 14 genes.

1. Acetylornithine deacetylase, EC 3.5.1.14, 3.5.1.16
   N2-Acetyl-L-ornithine + H2O → Acetate + Ornithine  (cytosol)
   Genes: PP_5186

2. Ornithine carbamoyltransferase, EC 2.1.3.3
   Carbamoyl phosphate + Ornithine ⇌ L-Citrulline + H+ + Phosphate  (cytosol)
   Genes: PP_1000 or PP_1079

3. Ornithine Decarboxylase, EC 4.1.1.17
   H+ + Ornithine → CO2 + Putrescine  (cytosol)
   Genes: PP_0864

4. Ornithine transacetylase, EC 2.3.1.35
   N2-Acetyl-L-ornithine + L-Glutamate ⇌ N-Acetyl-L-glutamate + Ornithine  (cytosol)
   Genes: PP_1346

5. Acetylglutamate kinase, EC 2.7.2.8
   N-Acetyl-L-glutamate + ATP → N-Acetyl-L-glutamyl 5-phosphate + ADP  (cytosol)
   Genes: PP_5289

6. N-acetyl-g-glutamyl-phosphate reductase, EC 1.2.1.38
   N-Acetyl-L-glutamate 5-semialdehyde + NADP+ + Phosphate ⇌ N-Acetyl-L-glutamyl 5-phosphate + H+ + NADPH  (cytosol)
   Genes: PP_3633

7. Acetylornithine transaminase, EC 2.6.1.11
   N2-Acetyl-L-ornithine + 2-Oxoglutarate ⇌ N-Acetyl-L-glutamate 5-semialdehyde + L-Glutamate  (cytosol)
   Genes: PP_4481

8. N-acetylglutamate synthase, EC 2.3.1.1
   Acetyl-CoA + L-Glutamate → N-Acetyl-L-glutamate + CoA + H+  (cytosol)
   Genes: PP_5185 or PP_1346

9. Glutamate 5-kinase, EC 2.7.2.11
   ATP + L-Glutamate → ADP + L-Glutamate 5-phosphate  (cytosol)
   Genes: PP_0691

10. Agmatinase, EC 3.5.3.11
   Agmatine + H2O → Putrescine + Urea  (cytosol)
   Genes: PP_2196

11. Urease, EC 3.5.1.5
   H2O + 2 H+ + Urea → CO2 + 2 Ammonium  (cytosol)
   Genes: PP_2844 and PP_2843 and PP_2845